Aminosugar metabolism in an organism that the file does not name
Subsystem of OptFlux repository model iAF692, a genome-scale metabolic model of an organism that the file does not name. It holds 1 reaction.
The model file names no subsystems; reactions are grouped by the subsystem or pathway that their identifiers have in BiGG, VMH, KEGG or MetaCyc, so a group may be only a fragment of its pathway.

1. UDP-N-acetyl-D-glucosamine 2-epimerase Hydrolysis (UAG2EMA), EC 3.2.1.183, 5.1.3.14, 5.1.3.7
   H2O + UDP-N-acetyl-D-glucosamine <-> N-Acetyl-D-mannosamine + H+ + UDP  (cytosol)